# Cardiolipin Biosynthesis CL(i-12:0/a-25:0/i-18:0/a-21:0)[rac] (SMP0372027)

Organism: Homo sapiens
Category: Metabolite Pathway / Metabolic

## Reactions among these elements
1. Dihydroxyacetone phosphate + NADH => Glycerol 3-phosphate + NAD; catalyst: Glycerol-3-phosphate dehydrogenase [NAD(+)], cytoplasmic (GPD1)
2. Isododecanoyl-CoA + Glycerol 3-phosphate => Coenzyme A + LysoPA(i-12:0/0:0); catalyst: Glycerol-3-phosphate acyltransferase (GPAM)
3. LysoPA(i-12:0/0:0) + Anteisopentacosanoyl-CoA => PA(i-12:0/a-25:0) + Coenzyme A; catalyst: 1-Acyl-sn-glycerol-3-phosphate acyltransferase epsilon (AGPAT5)
4. Cytidine triphosphate + PA(i-12:0/a-25:0) => Pyrophosphate + CDP-DG(i-12:0/a-25:0); catalyst: Phosphatidate cytidylyltransferase 2 (CDS2)
5. CDP-DG(i-12:0/a-25:0) + Glycerol 3-phosphate => PGP(i-12:0/a-25:0) + Cytidine monophosphate; catalyst: CDP-diacylglycerol--glycerol-3-phosphate 3-phosphatidyltransferase, mitochondrial (PGS1)

## Proteins
Glycerol-3-phosphate dehydrogenase [NAD(+)], cytoplasmic (GPD1, P21695); 1-Acyl-sn-glycerol-3-phosphate acyltransferase epsilon (AGPAT5, Q9NUQ2); Phosphatidate cytidylyltransferase 2 (CDS2, O95674); CDP-diacylglycerol--glycerol-3-phosphate 3-phosphatidyltransferase, mitochondrial (PGS1, Q32NB8); Phosphatidylglycerophosphatase and protein-tyrosine phosphatase 1 (PTPMT1, Q8WUK0); Cardiolipin synthase (CRLS1, Q9UJA2); Glycerol-3-phosphate acyltransferase

## Genes in the diagram
GPAM

## Metabolites
Anteisopentacosanoyl-CoA; CDP-DG(i-12:0/a-25:0); CDP-DG(i-18:0/a-21:0); Coenzyme A; Cytidine monophosphate; Cytidine triphosphate; Dihydroxyacetone phosphate; Glycerol 3-phosphate; Hydrogen Ion; Isododecanoyl-CoA; LysoPA(i-12:0/0:0); NAD; NADH; PA(i-12:0/a-25:0); PG(16:0/16:0); PGP(i-12:0/a-25:0); Phosphate; Pyrophosphate; Water

## Description
Cardiolipin (CL) is an important component of the inner mitochondrial membrane where it constitutes about 20% of the total lipid composition. It is essential for the optimal function of numerous enzymes that are involved in mitochondrial energy metabolism (Wikipedia). Cardiolipin biosynthesis occurs mainly in the mitochondria, but there also exists an alternative synthesis route for CDP-diacylglycerol that takes place in the endoplasmic reticulum. This second route may supplement this pathway. All membrane-localized enzymes are coloured dark green in the image. First, dihydroxyacetone phosphate (or glycerone phosphate) from glycolysis is used by the cytosolic enzyme glycerol-3-phosphate dehydrogenase [NAD(+)] to synthesize sn-glycerol 3-phosphate. Second, the mitochondrial outer membrane enzyme glycerol-3-phosphate acyltransferase esterifies an acyl-group to the sn-1 position of sn-glycerol 3-phosphate to form 1-acyl-sn-glycerol 3-phosphate (lysophosphatidic acid or LPA). Third, the enzyme 1-acyl-sn-glycerol-3-phosphate acyltransferase converts LPA into phosphatidic acid (PA or 1,2-diacyl-sn-glycerol 3-phosphate) by esterifying an acyl-group to the sn-2 position of the glycerol backbone. PA is then transferred to the inner mitochondrial membrane to continue cardiolipin synthesis. Fourth, magnesium-dependent phosphatidate cytidylyltransferase catalyzes the conversion of PA into CDP-diacylglycerol. Fifth, CDP-diacylglycerol--glycerol-3-phosphate 3-phosphatidyltransferase synthesizes phosphatidylglycerophosphate (PGP). Sixth, phosphatidylglycerophosphatase and protein-tyrosine phosphatase dephosphorylates PGP to form phosphatidylglycerol (PG). Last, cardiolipin synthase catalyzes the synthesis of cardiolipin by transferring a phosphatidyl group from a second CDP-diacylglycerol to PG. It requires a divalent metal cation cofactor.

## References
PMID 16678169, PMID 21173190, PMID 22409430, PMID 16460752, PMID 24549054, PMID 7772607, PMID 14702039, PMID 17974005